Fatty Acid Metabolism in an organism or community that the file does not name
Subsystem of NP_bin_42_pep (JianfengLiu1/Biohydrogen_GEMs_iMeta), a genome-scale metabolic model of an organism or community that the file does not name. It holds 8 reactions.
The model file names no subsystems; reactions are grouped by the subsystem or pathway that their identifiers have in BiGG, VMH, KEGG or MetaCyc, so a group may be only a fragment of its pathway.

1. Palmitoyl CoA desaturase  n C160CoA   n C161CoA (DESAT16), EC 1.14.19.1
   H+ + NADPH + O2 + Palmitoyl-CoA (n-C16:0CoA) => 2 H2O + Hexadecenoyl-CoA (n-C16:1CoA) + NADP+  (cytosol)

2. Stearoyl CoA desaturase  n C180CoA   n C181CoA (DESAT18), EC 1.14.19.1
   H+ + NADPH + O2 + Stearoyl-CoA (n-C18:0CoA) => 2 H2O + NADP+ + Octadecenoyl-CoA (n-C18:1CoA)  (cytosol)

3. FAO11
   ATP + 8 CoA + 6 FAD + 7 H2O + Hexadecenoate (n-C16:1) + 7 NAD+ => 8 Acetyl-CoA + AMP + 6 FADH2 + 7 H+ + 7 NADH + Diphosphate  (cytosol)

4. Fatty acid oxidation (octadecanoate) (FAO3)
   ATP + 9 CoA + 8 FAD + 8 H2O + 8 NAD+ + Octadecanoate (n-C18:0) => 9 Acetyl-CoA + AMP + 8 FADH2 + 8 H+ + 8 NADH + Diphosphate  (cytosol)

5. Fatty acid synthase  n C100 (FAS100), EC 2.3.1.85
   3 H+ + Malonyl CoA + 2 NADPH + Octanoate (n-C8:0) => CO2 + CoA + Decanoate (n-C10:0) + H2O + 2 NADP+  (cytosol)

6. Fatty acid synthase  n C120 (FAS120), EC 2.3.1.85
   Decanoate (n-C10:0) + 3 H+ + Malonyl CoA + 2 NADPH => CO2 + CoA + Dodecanoate (n-C12:0) + H2O + 2 NADP+  (cytosol)

7. Fatty acid synthase  n C140 (FAS140), EC 2.3.1.85
   Dodecanoate (n-C12:0) + 3 H+ + Malonyl CoA + 2 NADPH => CO2 + CoA + H2O + 2 NADP+ + Tetradecanoate (n-C14:0)  (cytosol)

8. Fatty acid oxidation (tetradecanoate) (FAO1)
   ATP + 7 CoA + 6 FAD + 6 H2O + 6 NAD+ + Tetradecanoate (n-C14:0) => 7 Acetyl-CoA + AMP + 6 FADH2 + 6 H+ + 6 NADH + Diphosphate  (cytosol)